O-Antigen nucleotide sugar biosynthesis - Synechococcus elongatus UTEX 2973
KEGG pathway syu00541
Organism: Synechococcus elongatus UTEX 2973 (Prokaryotes > Bacteria > Cyanobacteriota > Synechococcus)
Derived from the reference map by orthology, which does not show that the pathway is active here.
Class: Metabolism > Glycan biosynthesis and metabolism

dTDP-L-Rha biosynthesis, Glc-1P => dTDP-L-Rha (module M00793, complete in this genome)
(1) D-Glucose 1-phosphate => dTDP-glucose. dTTP + D-Glucose 1-phosphate <=> Diphosphate + dTDP-glucose (R02328, EC 2.7.7.24). Catalysed by glucose-1-phosphate thymidylyltransferase: M744_05875.
(2) dTDP-glucose => dTDP-4-oxo-6-deoxy-D-glucose. dTDP-glucose <=> dTDP-4-oxo-6-deoxy-D-glucose + H2O (R06513, EC 4.2.1.46). Catalysed by dTDP-glucose 4,6-dehydratase: M744_05880.
(3) dTDP-4-oxo-6-deoxy-D-glucose <=> dTDP-4-dehydro-beta-L-rhamnose (R06514, EC 5.1.3.13). Catalysed by dTDP-4-dehydrorhamnose 3,5-epimerase: M744_02810, M744_05890.
(4) dTDP-4-dehydro-beta-L-rhamnose => dTDP-L-rhamnose. dTDP-L-rhamnose + NADP+ <=> dTDP-4-dehydro-beta-L-rhamnose + NADPH + H+ (R02777, EC 1.1.1.133). Catalysed by dTDP-4-dehydrorhamnose reductase: M744_05885.

GDP-D-Rha4N biosynthesis, Fru-6P => GDP-D-Rha4N (module M01006, complete in this genome)
(1) D-Fructose 6-phosphate => D-Mannose 6-phosphate. D-Mannose 6-phosphate <=> D-Fructose 6-phosphate (R00772, EC 5.3.1.8). Catalysed by mannose-1-phosphate guanylyltransferase / mannose-6-phosphate isomerase: cpsB (M744_09100).
(2) D-Mannose 6-phosphate <=> D-Mannose 1-phosphate (R01818, EC 5.4.2.8). Catalysed by mannose-1-phosphate guanylyltransferase / phosphomannomutase: M744_00470.
(3) D-Mannose 1-phosphate <=> GDP-mannose. GTP + D-Mannose 1-phosphate <=> Diphosphate + GDP-mannose (R00885, EC 2.7.7.13). Catalysed by mannose-1-phosphate guanylyltransferase / mannose-6-phosphate isomerase: cpsB.
(4) GDP-mannose => GDP-4-dehydro-6-deoxy-D-mannose. GDP-mannose <=> GDP-4-dehydro-6-deoxy-D-mannose + H2O (R00888, EC 4.2.1.47). Catalysed by GDPmannose 4,6-dehydratase: M744_09905.
(5) GDP-4-dehydro-6-deoxy-D-mannose => GDP-4-amino-4,6-dideoxy-alpha-D-mannose. GDP-4-amino-4,6-dideoxy-alpha-D-mannose + 2-Oxoglutarate <=> GDP-4-dehydro-6-deoxy-D-mannose + L-Glutamate (R10460, EC 2.6.1.102). Catalysed by perosamine synthetase: M744_02820.

CDP-Abe biosynthesis, Glc-1P => CDP-Abe (module M01030, partly present)
(1) D-Glucose 1-phosphate <=> CDP-glucose. CTP + D-Glucose 1-phosphate <=> Diphosphate + CDP-glucose (R00956, EC 2.7.7.33). Catalysed by glucose-1-phosphate cytidylyltransferase: M744_02790.
(2) CDP-glucose => CDP-4-dehydro-6-deoxy-D-glucose. CDP-glucose <=> CDP-4-dehydro-6-deoxy-D-glucose + H2O (R02426, EC 4.2.1.45). Catalysed by CDP-glucose 4,6-dehydratase: M744_02795.
(3) CDP-4-dehydro-6-deoxy-D-glucose => CDP-4-dehydro-3,6-dideoxy-D-glucose. Reaction R03391 or R03392. No gene is listed for this step.
(4) CDP-4-dehydro-3,6-dideoxy-D-glucose => CDP-abequose. Reaction R08711. No gene is listed for this step.

Further reactions
* GDP-4-dehydro-6-deoxy-D-mannose => GDP-L-fucose. GDP-L-fucose + NADP+ <=> GDP-4-dehydro-6-deoxy-D-mannose + NADPH + H+ (R05692, EC 1.1.1.271). Catalysed by GDP-L-fucose synthase: M744_07990.
* UDP-N-acetyl-alpha-D-glucosamine <=> UDP-N-acetyl-D-mannosamine (R00420, EC 5.1.3.14). Catalysed by UDP-N-acetylglucosamine 2-epimerase (non-hydrolysing): M744_00180.
* N-Acetyl-alpha-D-glucosamine 1-phosphate => UDP-N-acetyl-alpha-D-glucosamine. UTP + N-Acetyl-alpha-D-glucosamine 1-phosphate <=> Diphosphate + UDP-N-acetyl-alpha-D-glucosamine (R00416, EC 2.7.7.23). Catalysed by bifunctional UDP-N-acetylglucosamine pyrophosphorylase / glucosamine-1-phosphate N-acetyltransferase: glmU (M744_01580).

Other genes on the map
* M744_01415: UDP-galactose-4-epimerase [K01784; EC 5.1.3.2]

Modules complete in this genome
* CMP-KDO biosynthesis, ribulose-5P => CMP-KDO (M00063)
* dTDP-L-Rha biosynthesis, Glc-1P => dTDP-L-Rha (M00793)
* GDP-L-Fuc biosynthesis, GDP-Man => GDP-L-Fuc (M01016)
* GDP-D-Rha4N biosynthesis, Fru-6P => GDP-D-Rha4N (M01006)
